A KEGG organism pathway
Organism: Cellulomonas sp. C5510 (Prokaryotes > Bacteria > Actinomycetota > Cellulomonas)
The steps and any description are KEGG's general ones. This genome's genes are matched to them by orthology.

[Reaction sequence 1 (genes listed for only part of it)]
(1) L-Glutamate => L-Glutamyl-tRNA(Glu). tRNA(Glu) + L-Glutamate + ATP <=> L-Glutamyl-tRNA(Glu) + Diphosphate + AMP (R05578, EC 6.1.1.17). Catalysed by glutamyl-tRNA synthetase: gltX (K5O09_05460).
(2) L-Glutamyl-tRNA(Glu) => (S)-4-Amino-5-oxopentanoate. L-Glutamyl-tRNA(Glu) + NADPH + H+ <=> (S)-4-Amino-5-oxopentanoate + tRNA(Glu) + NADP+ (R04109, EC 1.2.1.70). Catalysed by glutamyl-tRNA reductase: K5O09_17870.
(3) (S)-4-Amino-5-oxopentanoate => 5-Aminolevulinate. 5-Aminolevulinate <=> (S)-4-Amino-5-oxopentanoate (R02272, EC 5.4.3.8). Catalysed by glutamate-1-semialdehyde 2,1-aminomutase: hemL (K5O09_17900).
(4) 5-Aminolevulinate => Porphobilinogen. 2 5-Aminolevulinate <=> Porphobilinogen + 2 H2O (R00036, EC 4.2.1.24). Catalysed by porphobilinogen synthase: hemB (K5O09_17895).
(5) Porphobilinogen => Hydroxymethylbilane. 4 Porphobilinogen + H2O <=> Hydroxymethylbilane + 4 Ammonia (R00084, EC 2.5.1.61). Catalysed by hydroxymethylbilane synthase: hemC (K5O09_17885).
(6) Hydroxymethylbilane => Uroporphyrinogen III. Hydroxymethylbilane <=> Uroporphyrinogen III + H2O (R03165, EC 4.2.1.75). Catalysed by uroporphyrinogen III methyltransferase / synthase: K5O09_17890.
(7) Uroporphyrinogen III => Coproporphyrinogen III. Uroporphyrinogen III <=> Coproporphyrinogen III + 4 CO2 (R03197, EC 4.1.1.37). Catalysed by uroporphyrinogen decarboxylase: hemE (K5O09_17875).
(8) Coproporphyrinogen III => Protoporphyrinogen IX. Reaction R03220 or R06895. No gene is listed for this step.
(9) Protoporphyrinogen IX => Protoporphyrin. Protoporphyrinogen IX + 3 Quinone <=> Protoporphyrin + 3 Hydroquinone (R09489, EC 1.3.5.3). Catalysed by menaquinone-dependent protoporphyrinogen oxidase: K5O09_08350, K5O09_13550.
(10) Protoporphyrin => Heme. Protoporphyrin + Fe2+ <=> Heme + 2 H+ (R00310, EC 4.98.1.1). Catalysed by protoporphyrin/coproporphyrin ferrochelatase: K5O09_13520.

[Reaction sequence 2 (genes listed for only part of it)]
(1) L-Glutamyl-tRNA(Glu) => (S)-4-Amino-5-oxopentanoate. Reaction R04109 (K5O09_17870), as in step 2 of reaction sequence 1.
(2) (S)-4-Amino-5-oxopentanoate => 5-Aminolevulinate. Reaction R02272 (hemL), as in step 3 of reaction sequence 1.
(3) 5-Aminolevulinate => Porphobilinogen. Reaction R00036 (hemB), as in step 4 of reaction sequence 1.
(4) Porphobilinogen => Hydroxymethylbilane. Reaction R00084 (hemC), as in step 5 of reaction sequence 1.
(5) Hydroxymethylbilane => Uroporphyrinogen III. Reaction R03165 (K5O09_17890), as in step 6 of reaction sequence 1.
(6) Uroporphyrinogen III => Coproporphyrinogen III. Reaction R03197 (hemE), as in step 7 of reaction sequence 1.
(7) Coproporphyrinogen III => Coproporphyrin III. Reaction R04178. No gene is listed for this step.
(8) Coproporphyrin III => Fe-coproporphyrin III. Fe-coproporphyrin III + 2 H+ <=> Coproporphyrin III + Fe2+ (R11329, EC 4.99.1.9). Catalysed by protoporphyrin/coproporphyrin ferrochelatase: K5O09_13520.
(9) Fe-coproporphyrin III => Heme. Fe-coproporphyrin III + 2 Hydrogen peroxide <=> Heme + 2 CO2 + 4 H2O (R11522, EC 1.3.98.5). Catalysed by hydrogen peroxide-dependent heme synthase: K5O09_13515.

[Further reactions]
  Uroporphyrinogen III => Precorrin 2. 2 S-Adenosyl-L-methionine + Uroporphyrinogen III <=> 2 S-Adenosyl-L-homocysteine + Precorrin 2 (R03194, EC 2.1.1.107). Catalysed by uroporphyrinogen III methyltransferase / synthase: K5O09_17890.
  Uroporphyrinogen I => Coproporphyrinogen I. Uroporphyrinogen I <=> Coproporphyrinogen I + 4 CO2 (R04972, EC 4.1.1.37). Catalysed by uroporphyrinogen decarboxylase: hemE.
  Heme => Heme O. Heme + H2O + trans,trans-Farnesyl diphosphate <=> Heme O + Diphosphate (R07411, EC 2.5.1.141). Catalysed by heme o synthase: K5O09_09330.
  Heme O => Heme A. Heme O + H2O + 2 Acceptor <=> Heme A + 2 Reduced acceptor (R07412, EC 1.17.99.9). Catalysed by heme a synthase: K5O09_10995.
  Heme => Biliverdin + Fe2+. Heme + 6 Reduced ferredoxin + 3 Oxygen + 6 H+ <=> Biliverdin + Fe2+ + CO + 6 Oxidized ferredoxin + 3 H2O (R11579, EC 1.14.15.20). Catalysed by heme oxygenase (biliverdin-producing, ferredoxin): K5O09_17750.

The pathway described above: Porphyrin metabolism - Cellulomonas sp. C5510
KEGG pathway celc00860
Class: Metabolism > Metabolism of cofactors and vitamins
